203275.8 (emmamglass/ProbioticsAndWomensHealth): beta-Alanine metabolism
Organism: Tannerella forsythia 92A2
3 reactions and 3 genes.
The model file names no subsystems; reactions are grouped by the subsystem or pathway that their identifiers have in BiGG, VMH, KEGG or MetaCyc, so a group may be only a fragment of its pathway.
Gene identifiers with a prefix, such as lbj:LBJ_1648, appear to be sequence matches in KEGG and can belong to other species.

- Acrylyl-CoA + FADH2 → FAD + Propionyl-CoA in the cytosol. Propanoyl-Coa:(Acceptor) 2,3-Oxidoreductase (EC 1.3.99.3), encoded by lbj:LBJ_1648.
- L-Aspartate + H+ → beta-Alanine + CO2 in the cytosol. L-Aspartate 1-Carboxy-Lyase (Beta-Alanine-Forming) (EC 4.1.1.11, 4.1.1.15), encoded by tfo:BFO_0318.
- ATP + beta-Alanine + Pantoate → PPi + AMP + 2 H+ + PAN in the cytosol. Pantoate:Beta-Alanine Ligase (Amp-Forming) (EC 6.3.2.1), encoded by tfo:BFO_0319.